A KEGG organism pathway
Organism: Borreliella kurtenbachii (Prokaryotes > Bacteria > Spirochaetota > Borreliella)
Genes are placed on KEGG's reference pathway by orthology. The organism may not use every step.
Only part of this genome's gene assignments is listed here.

## Reaction sequence 1
1) beta-D-Glucose 6-phosphate <=> D-Glucono-1,5-lactone 6-phosphate. beta-D-Glucose 6-phosphate + NADP+ <=> D-Glucono-1,5-lactone 6-phosphate + NADPH + H+ (R02736, EC 1.1.1.363, 1.1.1.49). Catalysed by glucose-6-phosphate 1-dehydrogenase: zwf (QIA22_03775). Alternatively: beta-D-Glucose 6-phosphate + NAD+ <=> D-Glucono-1,5-lactone 6-phosphate + NADH + H+ (R10907, EC 1.1.1.363). Catalysed by glucose-6-phosphate 1-dehydrogenase: zwf.
2) D-Glucono-1,5-lactone 6-phosphate <=> 6-Phospho-D-gluconate. D-Glucono-1,5-lactone 6-phosphate + H2O <=> 6-Phospho-D-gluconate (R02035, EC 3.1.1.31). Catalysed by 6-phosphogluconolactonase: pgl (QIA22_01675).
3) 6-Phospho-D-gluconate <=> D-Ribulose 5-phosphate. 6-Phospho-D-gluconate + NADP+ <=> D-Ribulose 5-phosphate + CO2 + NADPH + H+ (R01528, EC 1.1.1.44). Catalysed by 6-phosphogluconate dehydrogenase: gnd (QIA22_03360). Alternatively: 6-Phospho-D-gluconate + NAD+ <=> D-Ribulose 5-phosphate + CO2 + NADH + H+ (R10221, EC 1.1.1.343). Catalysed by 6-phosphogluconate dehydrogenase: gnd.

## Reaction sequence 2 (genes listed for only part of it)
1) beta-D-Glucose 6-phosphate <=> D-Glucono-1,5-lactone 6-phosphate. Reaction R02736 (zwf), as in step 1 of reaction sequence 1. Alternatively: Reaction R10907 (zwf), as in step 1 of reaction sequence 1.
2) D-Glucono-1,5-lactone 6-phosphate <=> 6-Phospho-D-gluconate. Reaction R02035 (pgl), as in step 2 of reaction sequence 1.
3) 6-Phospho-D-gluconate <=> D-Ribulose 5-phosphate. Reaction R01528 (gnd), as in step 3 of reaction sequence 1. Alternatively: Reaction R10221 (gnd), as in step 3 of reaction sequence 1.
4) D-Ribulose 5-phosphate <=> D-Xylulose 5-phosphate. Reaction R01529.
5) From the product of step 3: D-Ribulose 5-phosphate <=> D-Ribose 5-phosphate. D-Ribose 5-phosphate <=> D-Ribulose 5-phosphate (R01056, EC 5.3.1.6). Catalysed by ribose 5-phosphate isomerase A: rpiA (QIA22_03880).
6) D-Ribose 5-phosphate + D-Xylulose 5-phosphate <=> Sedoheptulose 7-phosphate + D-Glyceraldehyde 3-phosphate. Reaction R01641.
7) Sedoheptulose 7-phosphate + D-Glyceraldehyde 3-phosphate <=> D-Erythrose 4-phosphate + D-Fructose 6-phosphate. Reaction R08575.
8) D-Erythrose 4-phosphate + D-Xylulose 5-phosphate <=> D-Fructose 6-phosphate + D-Glyceraldehyde 3-phosphate. Reaction R01067.
9) D-Fructose 6-phosphate <=> alpha-D-Glucose 6-phosphate. alpha-D-Glucose 6-phosphate <=> D-Fructose 6-phosphate (R13199, EC 5.3.1.9). Catalysed by glucose-6-phosphate isomerase: QIA22_04250.
10) alpha-D-Glucose 6-phosphate <=> beta-D-Glucose 6-phosphate (R02739, EC 5.3.1.9). Catalysed by glucose-6-phosphate isomerase: QIA22_04250.

## Further reactions
* Acetoacetyl-CoA <=> Acetyl-CoA. 2 Acetyl-CoA <=> CoA + Acetoacetyl-CoA (R00238, EC 2.3.1.9). Catalysed by acetyl-CoA C-acetyltransferase: QIA22_01105.
* 3-Phospho-D-glycerate <=> 3-Phospho-D-glyceroyl phosphate. ATP + 3-Phospho-D-glycerate <=> ADP + 3-Phospho-D-glyceroyl phosphate (R01512, EC 2.7.2.3). Catalysed by phosphoglycerate kinase: QIA22_00845.
* 3-Phospho-D-glyceroyl phosphate <=> D-Glyceraldehyde 3-phosphate. D-Glyceraldehyde 3-phosphate + Orthophosphate + NAD+ <=> 3-Phospho-D-glyceroyl phosphate + NADH + H+ (R01061, EC 1.2.1.12). Catalysed by glyceraldehyde 3-phosphate dehydrogenase (phosphorylating): gap (QIA22_00850).
* D-Glyceraldehyde 3-phosphate <=> Glycerone phosphate (R01015, EC 5.3.1.1). Catalysed by triosephosphate isomerase (TIM): tpiA (QIA22_00840).
* D-Glyceraldehyde 3-phosphate + Glycerone phosphate <=> D-Fructose 1,6-bisphosphate. D-Fructose 1,6-bisphosphate <=> Glycerone phosphate + D-Glyceraldehyde 3-phosphate (R01068, EC 4.1.2.13). Catalysed by fructose-bisphosphate aldolase, class II: fbaA (QIA22_02780).
* D-Erythrose 4-phosphate + Glycerone phosphate <=> Sedoheptulose 1,7-bisphosphate. Sedoheptulose 1,7-bisphosphate <=> Glycerone phosphate + D-Erythrose 4-phosphate (R01829, EC 4.1.2.13). Catalysed by fructose-bisphosphate aldolase, class II: fbaA.
* Glycine <=> L-Serine. 5,10-Methylenetetrahydrofolate + Glycine + H2O <=> Tetrahydrofolate + L-Serine (R00945, EC 2.1.2.1). Catalysed by glycine hydroxymethyltransferase: glyA (QIA22_03565).
* 2-Phospho-D-glycerate <=> Phosphoenolpyruvate. 2-Phospho-D-glycerate <=> Phosphoenolpyruvate + H2O (R00658, EC 4.2.1.11). Catalysed by enolase 1/2/3: eno (QIA22_02225).
* Acetyl phosphate <=> Acetyl-CoA. Acetyl-CoA + Orthophosphate <=> CoA + Acetyl phosphate (R00230, EC 2.3.1.8). Catalysed by phosphate acetyltransferase: pta (QIA22_03505).
* Pyruvate <=> Phosphoenolpyruvate. ATP + Pyruvate <=> ADP + Phosphoenolpyruvate (R00200, EC 2.7.1.40). Catalysed by pyruvate kinase: pyk (QIA22_02280).
* L-Glutamate <=> L-Glutamyl-tRNA(Glu). tRNA(Glu) + L-Glutamate + ATP <=> L-Glutamyl-tRNA(Glu) + Diphosphate + AMP (R05578, EC 6.1.1.17). Catalysed by glutamyl-tRNA synthetase: gltX (QIA22_02395).
* Glycerone phosphate <=> Methylglyoxal. Glycerone phosphate <=> Methylglyoxal + Orthophosphate (R01016, EC 4.2.3.3). Catalysed by methylglyoxal synthase: mgsA (QIA22_02355).
* L-Serine <=> 5,10-Methylenetetrahydromethanopterin. L-Serine + 5,6,7,8-Tetrahydromethanopterin <=> 5,10-Methylenetetrahydromethanopterin + Glycine + H2O (R09099, EC 2.1.2.1). Catalysed by glycine hydroxymethyltransferase: glyA.
* 2-Phospho-D-glycerate <=> 3-Phospho-D-glycerate (R01518, EC 5.4.2.11). Catalysed by 2,3-bisphosphoglycerate-dependent phosphoglycerate mutase: gpmA (QIA22_03885).
* alpha-D-Glucose 6-phosphate <=> beta-D-Fructose 6-phosphate (R02740, EC 5.3.1.9). Catalysed by glucose-6-phosphate isomerase: QIA22_04250.
* D-Fructose 1-phosphate <=> Glycerone phosphate. D-Fructose 1-phosphate <=> Glycerone phosphate + D-Glyceraldehyde (R02568, EC 4.1.2.13). Catalysed by fructose-bisphosphate aldolase, class II: fbaA.
* (S)-Lactate <=> Pyruvate. (S)-Lactate + NAD+ <=> Pyruvate + NADH + H+ (R00703, EC 1.1.1.27). Catalysed by L-lactate dehydrogenase: QIA22_00995.
* D-Fructose <=> D-Fructose 1-phosphate. Protein N(pi)-phospho-L-histidine + D-Fructose <=> Protein histidine + D-Fructose 1-phosphate (R03232, EC 2.7.1.202). Catalysed by fructose PTS system EIIBC or EIIC component: QIA22_03735.

The pathway described above: Microbial metabolism in diverse environments - Borreliella kurtenbachii
KEGG pathway bku01120
Class: Pathway map

## Modules complete in this genome
* Pentose phosphate pathway, oxidative phase, glucose-6P => ribulose-5P (M00006)
* Phosphate acetyltransferase-acetate kinase pathway, acetyl-CoA => acetate (M00579)
